One subsystem of SRR9220169.asm1 (Gibbons-Lab/2021_microbiome_course_data), a genome-scale metabolic model of an organism or community that the file does not name: 8 reactions and 2 genes.
The model file names no subsystems; reactions are grouped by the subsystem or pathway that their identifiers have in BiGG, VMH, KEGG or MetaCyc, so a group may be only a fragment of its pathway.

1. NADH hydratase
   H2O + Nicotinamide adenine dinucleotide - reduced => (R)-NADHX  (cytosol)
   Genes: k141_0_62 (can also be spontaneous)

2. NADHX epimerase
   Adenosine 5'-(3-{5-[(2S)-5-carbamoyl-2-hydroxy-3,4-dihydropyridin-1-yl]-5-deoxy-?-D-ribofuranosyl} dihydrogen diphosphate) <=> (R)-NADHX  (cytosol)
   Genes: k141_28_6

3. NADH hydratase
   H2O + Nicotinamide adenine dinucleotide - reduced => Adenosine 5'-(3-{5-[(2S)-5-carbamoyl-2-hydroxy-3,4-dihydropyridin-1-yl]-5-deoxy-?-D-ribofuranosyl} dihydrogen diphosphate)  (cytosol)
   Genes: k141_0_62 (can also be spontaneous)

4. NADHX dehydratase
   ADP + Adenosine 5'-(3-{5-[(2S)-5-carbamoyl-2-hydroxy-3,4-dihydropyridin-1-yl]-5-deoxy-?-D-ribofuranosyl} dihydrogen diphosphate) => AMP + H+ + Nicotinamide adenine dinucleotide - reduced + Phosphate  (cytosol)
   Genes: k141_28_6

5. NADPH hydratase
   H2O + Nicotinamide adenine dinucleotide phosphate - reduced => (R)-NADPHX  (cytosol)
   Genes: k141_0_62 (can also be spontaneous)

6. NADPHX epimerase
   (R)-NADPHX <=> (S)-NADPHX  (cytosol)
   Genes: k141_28_6

7. NADPHX dehydratase
   ADP + (S)-NADPHX => AMP + H+ + Nicotinamide adenine dinucleotide phosphate - reduced + Phosphate  (cytosol)
   Genes: k141_28_6

8. NADPH hydratase
   H2O + Nicotinamide adenine dinucleotide phosphate - reduced => (S)-NADPHX  (cytosol)
   Genes: k141_0_62 (can also be spontaneous)

Subsystem: Metabolite Repair